Cardiolipin Biosynthesis CL(20:2(11Z,14Z)/20:3(11Z,14Z,17Z)/18:0/22:5(7Z,10Z,13Z,16Z,19Z)) (SMP0248460)

Organism: Homo sapiens
Category: Metabolite Pathway / Metabolic

Reactions among these elements
1. Dihydroxyacetone phosphate + NADH => Glycerol 3-phosphate + NAD; catalysed by Glycerol-3-phosphate dehydrogenase [NAD(+)], cytoplasmic (GPD1)
2. Eicosadienoyl-CoA + Glycerol 3-phosphate => Coenzyme A + LysoPA(20:2(11Z,14Z)/0:0); catalysed by Glycerol-3-phosphate acyltransferase (GPAM)

Proteins
Glycerol-3-phosphate dehydrogenase [NAD(+)], cytoplasmic (GPD1, P21695); 1-Acyl-sn-glycerol-3-phosphate acyltransferase epsilon (AGPAT5, Q9NUQ2); Phosphatidate cytidylyltransferase 2 (CDS2, O95674); CDP-diacylglycerol--glycerol-3-phosphate 3-phosphatidyltransferase, mitochondrial (PGS1, Q32NB8); Phosphatidylglycerophosphatase and protein-tyrosine phosphatase 1 (PTPMT1, Q8WUK0); Cardiolipin synthase (CRLS1, Q9UJA2); Glycerol-3-phosphate acyltransferase

Genes in the diagram
GPAM

Metabolites
CDP-DG(18:0/22:5(7Z,10Z,13Z,16Z,19Z)); Coenzyme A; Cytidine monophosphate; Cytidine triphosphate; Dihydroxyacetone phosphate; Eicosadienoyl-CoA; Eicosatrienoyl-CoA; Glycerol 3-phosphate; Hydrogen Ion; LysoPA(20:2(11Z,14Z)/0:0); NAD; NADH; PG(16:0/16:0); Phosphate; Pyrophosphate; Water

Summary
Cardiolipin (CL) is an important component of the inner mitochondrial membrane where it constitutes about 20% of the total lipid composition. It is essential for the optimal function of numerous enzymes that are involved in mitochondrial energy metabolism (Wikipedia). Cardiolipin biosynthesis occurs mainly in the mitochondria, but there also exists an alternative synthesis route for CDP-diacylglycerol that takes place in the endoplasmic reticulum. This second route may supplement this pathway. All membrane-localized enzymes are coloured dark green in the image. First, dihydroxyacetone phosphate (or glycerone phosphate) from glycolysis is used by the cytosolic enzyme glycerol-3-phosphate dehydrogenase [NAD(+)] to synthesize sn-glycerol 3-phosphate. Second, the mitochondrial outer membrane enzyme glycerol-3-phosphate acyltransferase esterifies an acyl-group to the sn-1 position of sn-glycerol 3-phosphate to form 1-acyl-sn-glycerol 3-phosphate (lysophosphatidic acid or LPA). Third, the enzyme 1-acyl-sn-glycerol-3-phosphate acyltransferase converts LPA into phosphatidic acid (PA or 1,2-diacyl-sn-glycerol 3-phosphate) by esterifying an acyl-group to the sn-2 position of the glycerol backbone. PA is then transferred to the inner mitochondrial membrane to continue cardiolipin synthesis. Fourth, magnesium-dependent phosphatidate cytidylyltransferase catalyzes the conversion of PA into CDP-diacylglycerol. Fifth, CDP-diacylglycerol--glycerol-3-phosphate 3-phosphatidyltransferase synthesizes phosphatidylglycerophosphate (PGP). Sixth, phosphatidylglycerophosphatase and protein-tyrosine phosphatase dephosphorylates PGP to form phosphatidylglycerol (PG). Last, cardiolipin synthase catalyzes the synthesis of cardiolipin by transferring a phosphatidyl group from a second CDP-diacylglycerol to PG. It requires a divalent metal cation cofactor.

References
PMID 16678169, PMID 21173190, PMID 22409430, PMID 16460752, PMID 24549054, PMID 7772607, PMID 14702039, PMID 17974005